coenzyme A biosynthesis I (prokaryotic) in an organism or community that the file does not name
Subsystem of bin_216 (David-Lee86/min-com-choc), a genome-scale metabolic model of an organism or community that the file does not name. It holds 4 reactions and 6 genes.

1. phosphopantothenate-cysteine ligase
   (R)-4'-phosphopantothenate + L-cysteine + CTP -> (R)-4'-phosphopantothenoyl-L-cysteine + diphosphate + CMP + H+  (cytosol)
   Genes: (bin_216_contig10_749_1162_+) or (bin_216_contig1_2186_2344_-) or (bin_216_contig10_267_722_+) or (bin_216_contig10_1290_1439_+)

2. N-[(R)-4'-Phosphopantothenoyl]-L-cysteine carboxy-lyase
   H+ + (R)-4'-phosphopantothenoyl-L-cysteine -> 4'-phosphopantetheine + CO2  (cytosol)
   Genes: (bin_216_contig10_749_1162_+) or (bin_216_contig1_2186_2344_-) or (bin_216_contig10_267_722_+) or (bin_216_contig10_1290_1439_+)

3. ATP:pantetheine-4'-phosphate adenylyltransferase
   H+ + 4'-phosphopantetheine + ATP -> 3'-dephospho-CoA + diphosphate  (cytosol)
   Genes: bin_216_contig10_72395_72871_+

4. ATP:dephospho-CoA 3'-phosphotransferase
   3'-dephospho-CoA + ATP -> CoA + ADP + H+  (cytosol)
   Genes: bin_216_contig12_31920_32387_+

Genes: bin_216_contig10_72395_72871_+, bin_216_contig10_749_1162_+, bin_216_contig1_2186_2344_-, bin_216_contig10_267_722_+, bin_216_contig10_1290_1439_+, bin_216_contig12_31920_32387_+